One subsystem of Stanieria-Cyanosphaera (paromita98/RECONSTRUCTION-OF-GENOME-SCALE-METABOLIC-MODEL), a genome-scale metabolic model of Stanieria cyanosphaera: 10 reactions.

reaction | equation | compartment | EC | gene rule | PMID
10-Formyltetrahydrofolate:L-glutamate ligase (ADP-forming) | ATP + L-Glutamate + 10-Formyltetrahydrofolate -> Phosphate + H+ + ADP + 10-Formyl-THF-L-glutamate | cytosol | 6.3.2.12 | - | -
2-amino-4-hydroxy-6-hydroxymethyl-7,8-dihydropteridine:4-aminobenzoate 2-amino-4-hydroxydihydropteridine-6-methenyltransferase | ABEE + 6-hydroxymethyl dihydropterin -> H2O + Dihydropteroate | cytosol | 2.5.1.15 | - | -
7,8-dihydropteroate:L-glutamate ligase (ADP-forming) | ATP + L-Glutamate + Dihydropteroate -> Phosphate + H+ + ADP + Dihydrofolate | cytosol | 6.3.2.12 | - | -
5,6,7,8-Tetrahydrofolate:NAD+ oxidoreductase | NAD + Tetrahydrofolate <-> H+ + NADH + Dihydrofolate | cytosol | 1.5.1.3, 1.5.1.4 | - | -
5,6,7,8-Tetrahydrofolate:NADP+ oxidoreductase | NADP + Tetrahydrofolate <-> H+ + NADPH + Dihydrofolate | cytosol | 1.5.1.3, 1.5.1.4 | - | -
Dihydrofolate:NAD+ oxidoreductase | NAD + Dihydrofolate <-> H+ + NADH + Folate | cytosol | 1.5.1.3, 1.5.1.4 | - | -
Dihydrofolate:NADP+ oxidoreductase | H+ + NADPH + Folate -> NADP + Dihydrofolate | cytosol | 1.5.1.3, 1.5.1.4 | - | -
5,6,7,8-tetrahydrofolate:NADP+ oxidoreductase | 2 H+ + 2 NADPH + Folate -> 2 NADP + Tetrahydrofolate | cytosol | 1.5.1.3, 1.5.1.4 | - | -
5,6,7,8-Tetrahydrofolate:NAD+ oxidoreductase | 2 H+ + 2 NADH + Folate -> 2 NAD + Tetrahydrofolate | cytosol | 1.5.1.3, 1.5.1.4 | - | -
2-amino-4-hydroxy-6-hydroxymethyl-7,8-dihydropteridine-diphosphate:4-aminobenzoate 2-amino-4-hydroxydihydropteridine-6-methenyltransferase | ABEE + 2-Amino-4-hydroxy-6-hydroxymethyl-7-8-dihydropteridinediphosphate -> PPi + H+ + Dihydropteroate | cytosol | 2.5.1.15 | - | -

Subsystem: tetrahydrofolate biosynthesis